Tryptophan metabolism - Bartonella sp. Raccoon60
KEGG pathway barr00380
Organism: Bartonella sp. Raccoon60 (Prokaryotes > Bacteria > Alphaproteobacteria > Bartonella)
Projected from a reference pathway through KEGG orthologs, so not all of it need apply to this organism.
Class: Metabolism > Amino acid metabolism

## Reactions
Indole-3-acetaldehyde => Indole-3-acetate. Indole-3-acetaldehyde + NAD+ + H2O <=> Indole-3-acetate + NADH + H+ (R02678, EC 1.2.1.3). Catalysed by aldehyde dehydrogenase (NAD+): Bra60_001050.
2-Oxoadipate => Glutaryl-CoA. 2-Oxoadipate + CoA + NAD+ <=> Glutaryl-CoA + CO2 + NADH + H+ (R01933, EC 1.2.1.-). Catalysed by dihydrolipoyl dehydrogenase: Bra60_007630, Bra60_013300; 2-oxoglutarate dehydrogenase E2 component (dihydrolipoamide succinyltransferase): Bra60_013310.
5-Hydroxyindoleacetaldehyde => 5-Hydroxyindoleacetate. 5-Hydroxyindoleacetaldehyde + NAD+ + H2O <=> 5-Hydroxyindoleacetate + H+ + NADH (R04903, EC 1.2.1.3). Catalysed by aldehyde dehydrogenase (NAD+): Bra60_001050.
